# Cardiolipin Biosynthesis CL(i-12:0/i-14:0/i-17:0/i-18:0) (SMP0051919, PW052827)

Organism: Homo sapiens
Category: Disease

## Reactions
1. NADH + Dihydroxyacetone phosphate + Hydrogen Ion => NAD + Glycerol 3-phosphate; catalysed by Glycerol-3-phosphate dehydrogenase [NAD(+)], cytoplasmic (GPD1)
2. Isododecanoyl-CoA + Glycerol 3-phosphate => Coenzyme A + LPA(i-12:0/0:0); catalysed by Glycerol-3-phosphate acyltransferase 1, mitochondrial (GPAM)
3. LPA(i-12:0/0:0) + Isotetradecanoyl-CoA => Coenzyme A + PA(i-12:0/i-14:0); catalysed by 1-acyl-sn-glycerol-3-phosphate acyltransferase epsilon (AGPAT5)
4. PA(i-12:0/i-14:0) + Cytidine triphosphate => Pyrophosphate + CDP-DG(i-12:0/i-14:0); catalysed by Phosphatidate cytidylyltransferase 2 (CDS2); EC 2.7.7.41
5. Glycerol 3-phosphate + CDP-DG(i-12:0/i-14:0) => Cytidine monophosphate + PGP(i-12:0/i-14:0); catalysed by CDP-diacylglycerol--glycerol-3-phosphate 3-phosphatidyltransferase, mitochondrial (PGS1); EC 2.7.8.5
6. PGP(i-12:0/i-14:0) + Water => PG(i-12:0/i-14:0) + Phosphate; catalysed by Phosphatidylglycerophosphatase and protein-tyrosine phosphatase 1 (PTPMT1)
7. CDP-DG(i-17:0/i-18:0) + PG(i-12:0/i-14:0) => Cytidine monophosphate + CL(i-12:0/i-14:0/i-17:0/i-18:0); catalysed by Cardiolipin synthase (CRLS1)

## Linked pathways
Glycolysis via Dihydroxyacetone phosphate

## Proteins
Phosphatidate cytidylyltransferase 2 (CDS2, O95674); Cardiolipin synthase (CRLS1, Q9UJA2); CDP-diacylglycerol--glycerol-3-phosphate 3-phosphatidyltransferase, mitochondrial (PGS1, Q32NB8); Glycerol-3-phosphate acyltransferase 1, mitochondrial (GPAM, Q9HCL2); Glycerol-3-phosphate dehydrogenase [NAD(+)], cytoplasmic (GPD1, P21695); Phosphatidylglycerophosphatase and protein-tyrosine phosphatase 1 (PTPMT1, Q8WUK0); 1-acyl-sn-glycerol-3-phosphate acyltransferase epsilon (AGPAT5, Q9NUQ2)

## Metabolites
CDP-DG(i-12:0/i-14:0); CDP-DG(i-17:0/i-18:0); CL(i-12:0/i-14:0/i-17:0/i-18:0); Coenzyme A; Cytidine monophosphate; Cytidine triphosphate; Dihydroxyacetone phosphate; Glycerol 3-phosphate; Hydrogen Ion; Isododecanoyl-CoA; Isotetradecanoyl-CoA; LPA(i-12:0/0:0); NAD; NADH; PA(i-12:0/i-14:0); PG(i-12:0/i-14:0); PGP(i-12:0/i-14:0); Phosphate; Pyrophosphate; Water

## Description
Cardiolipin (CL) is an important component of the inner mitochondrial membrane where it constitutes about 20% of the total lipid composition. It is essential for the optimal function of numerous enzymes that are involved in mitochondrial energy metabolism. (Wikipedia) Cardiolipin biosynthesis occurs mainly in the mitochondria, but there also exists an alternative synthesis route for CDP-diacylglycerol that takes place in the endoplasmic reticulum. This second route may supplement this pathway. All membrane-localized enzymes are coloured dark green in the image. First, dihydroxyacetone phosphate (or glycerone phosphate) from glycolysis is used by the cytosolic enzyme glycerol-3-phosphate dehydrogenase [NAD(+)] to synthesize sn-glycerol 3-phosphate. Second, the mitochondrial outer membrane enzyme glycerol-3-phosphate acyltransferase esterifies an acyl-group to the sn-1 position of sn-glycerol 3-phosphate to form 1-acyl-sn-glycerol 3-phosphate (lysophosphatidic acid or LPA). Third, the enzyme 1-acyl-sn-glycerol-3-phosphate acyltransferase converts LPA into phosphatidic acid (PA or 1,2-diacyl-sn-glycerol 3-phosphate) by esterifying an acyl-group to the sn-2 position of the glycerol backbone. PA is then transferred to the inner mitochondrial membrane to continue cardiolipin synthesis. Fourth, magnesium-dependent phosphatidate cytidylyltransferase catalyzes the conversion of PA into CDP-diacylglycerol. Fifth, CDP-diacylglycerol--glycerol-3-phosphate 3-phosphatidyltransferase synthesizes phosphatidylglycerophosphate (PGP). Sixth, phosphatidylglycerophosphatase and protein-tyrosine phosphatase dephosphorylates PGP to form phosphatidylglycerol (PG). Last, cardiolipin synthase catalyzes the synthesis of cardiolipin by transferring a phosphatidyl group from a second CDP-diacylglycerol to PG. It requires a divalent metal cation cofactor. Newly synthesized cardiolipins undergo remodeling, a process carried out by the enzyme tafazzin. A mutated tafazzin gene disrupts this post-synthetic remodeling and causes Barth syndrome (BTHS), an X-linked human disease (PMID: 16973164). BTHS patients seem to lack acyl specificity and consequently, many potential cardiolipin species can exist (PMID: 16226238).

## References
PMID 16678169, PMID 21173190, PMID 22409430, PMID 18238778, PMID 16460752, PMID 24549054, PMID 7772607, PMID 14702039, PMID 17974005